blankName (saracardoso/Metabolic_Models), a genome-scale metabolic model of Homo sapiens: subsystems with one or two reactions

Fatty acid desaturation (odd-chain)
- H+ + heptadecanoyl-CoA + NADPH + O2 → (10Z)-heptadecenoyl-CoA + 2 H2O + NADP+ in the cytosol. MAR02288 (EC 1.14.19.1), encoded by SCD or SCD5. Closed in the default model.
- H+ + heptadecanoyl-CoA + NADPH + O2 → 9-heptadecenoyl-CoA + 2 H2O + NADP+ in the cytosol. MAR02289 (EC 1.14.19.1), encoded by SCD or SCD5. Closed in the default model.

Lipoic acid metabolism
- H+ + lipoic acid + NADH → dihydrolipoate + NAD+ in the cytosol. MAR06397 (EC 1.8.1.4), encoded by DLD. Closed in the default model.

Beta oxidation of odd-chain fatty acids (peroxisomal)
- 10 CoA + 10 H2O + 10 NAD+ + 10 O2 + tricosanoyl-CoA → 10 acetyl-CoA + 10 H+ + 10 H2O2 + 10 NADH + propanoyl-CoA in the peroxisome. MAR03056, no gene assigned. PMID 16756494. Closed in the default model.

Urea cycle
- 2 ATP + CO2 + H2O + NH4+ → 2 ADP + carbamoyl-phosphate + 3 H+ + Pi in the mitochondria. Carbon-Dioxide:Ammonia Ligase (ADP-Forming, Carbamate-Phosphorylating) (EC 6.3.4.16), encoded by CPS1. PMID 15897806, 175068, 2893372, 3886433, 4347313, 7248316. Closed in the default model.
- 4-aminobutanal ⇌ 1-pyrroline + H2O in the cytosol. RE0691C, no gene assigned. PMID 10047787, 7040832.

Vitamin C metabolism
- monodehydroascorbate → dehydroascorbic acid + H+ in the cytosol. RE2898C (EC 1.1.1.188), no gene assigned. PMID 11160563.

Vitamin B2 metabolism
- FAD + H2O → AMP + 2 H+ + FMN in the extracellular. FAD Diphosphatase, encoded by ENPP1.

CoA catabolism
- H2O + CoA → Pi + dephospho-CoA in the extracellular. Lysosomal Acid Phosphorylase (CoA), no gene assigned. Closed in the default model.

Hippurate metabolism
- ATP + CoA + benzoate → AMP + PPi + Benzoyl Coenzyme A in the mitochondria. Benzoyl Coenzyme A Formation, no gene assigned. PMID 20849615, 23342949.
- glycine + Benzoyl Coenzyme A → CoA + H+ + hippurate in the mitochondria. Hippurate (Benzoylglycinate) Formation, no gene assigned. PMID 20849615, 23342949.